Citric acid cycle in Finegoldia magna ACS 171 V Col3
Subsystem of AGORA2 Finegoldia magna ACS 171 V Col3, a genome-scale metabolic model of Finegoldia magna ACS 171 V Col3, version 2.01. It holds 9 reactions and 1 gene.

1. succinate dehyrdogenase, EC 1.3.99.1
   Flavin adenine dinucleotide reduced + Ubiquinone-8 ⇌ Flavin adenine dinucleotide oxidized + Ubiquinol-8  (cytosol)

2. Aconitase, EC 4.2.1.3
   Citrate ⇌ Isocitrate  (cytosol)

3. Isocitrate Dehydrogenase (NADP), EC 1.1.1.42
   Isocitrate + Nicotinamide adenine dinucleotide phosphate → 2-Oxoglutarate + Carbon dioxide + Nicotinamide adenine dinucleotide phosphate - reduced  (cytosol)

4. citrate synthase, EC 2.3.3.1, 2.3.3.16, 2.3.3.3
   Acetyl-CoA + Water + Oxaloacetate → Citrate + Coenzyme A + proton  (cytosol)

5. fumarate reductase, EC 1.3.99.1
   Fumarate + Ubiquinol-8 → Ubiquinone-8 + Succinate  (cytosol)

6. succinate dehydrogenase, EC 1.3.5.2
   Flavin adenine dinucleotide oxidized + Succinate ⇌ Flavin adenine dinucleotide reduced + Fumarate  (cytosol)

7. Fumarase, EC 4.2.1.2
   Fumarate + Water ⇌ L-malate  (cytosol)
   Genes: 768713.4.755_36.peg

8. Malate Dehydrogenase, EC 1.1.1.299, 1.1.1.37
   L-malate + Nicotinamide adenine dinucleotide ⇌ proton + Nicotinamide adenine dinucleotide - reduced + Oxaloacetate  (cytosol)

9. succinate dehydrogenase (irreversible), EC 1.3.5.2
   Ubiquinone-8 + Succinate → Fumarate + Ubiquinol-8  (cytosol)